A KEGG organism pathway
Organism: Sphingorhabdus sp. SMR4y (Prokaryotes > Bacteria > Alphaproteobacteria > Sphingorhabdus)
Derived from the reference map by orthology, which does not show that the pathway is active here.

Reaction sequence 1 (genes listed for only part of it)
(1) L-Glutamate => L-Glutamyl-tRNA(Glu). tRNA(Glu) + L-Glutamate + ATP <=> L-Glutamyl-tRNA(Glu) + Diphosphate + AMP (R05578, EC 6.1.1.17). Catalysed by glutamyl-tRNA synthetase: gltX (SPHFLASMR4Y_01096), gltX1 (SPHFLASMR4Y_02411).
(2) L-Glutamyl-tRNA(Glu) => (S)-4-Amino-5-oxopentanoate. Reaction R04109. No gene is listed for this step.
(3) (S)-4-Amino-5-oxopentanoate => 5-Aminolevulinate. Reaction R02272. No gene is listed for this step.
(4) 5-Aminolevulinate => Porphobilinogen. 2 5-Aminolevulinate <=> Porphobilinogen + 2 H2O (R00036, EC 4.2.1.24). Catalysed by porphobilinogen synthase: hemB (SPHFLASMR4Y_02036).
(5) Porphobilinogen => Hydroxymethylbilane. 4 Porphobilinogen + H2O <=> Hydroxymethylbilane + 4 Ammonia (R00084, EC 2.5.1.61). Catalysed by hydroxymethylbilane synthase: hemC (SPHFLASMR4Y_01770).
(6) Hydroxymethylbilane => Uroporphyrinogen III. Hydroxymethylbilane <=> Uroporphyrinogen III + H2O (R03165, EC 4.2.1.75). Catalysed by uroporphyrinogen-III synthase: SPHFLASMR4Y_01769.
(7) Uroporphyrinogen III => Coproporphyrinogen III. Uroporphyrinogen III <=> Coproporphyrinogen III + 4 CO2 (R03197, EC 4.1.1.37). Catalysed by uroporphyrinogen decarboxylase: hemE (SPHFLASMR4Y_02297).
(8) Coproporphyrinogen III => Protoporphyrinogen IX. Coproporphyrinogen III + Oxygen <=> Protoporphyrinogen IX + 2 CO2 + 2 H2O (R03220, EC 1.3.3.3). Catalysed by coproporphyrinogen III oxidase: hemF (SPHFLASMR4Y_00740).
(9) Protoporphyrinogen IX => Protoporphyrin. Protoporphyrinogen IX + 3 Acceptor <=> Protoporphyrin + 3 Reduced acceptor (R12605, EC 1.3.99.-). Catalysed by protoporphyrinogen IX oxidase: SPHFLASMR4Y_02298.
(10) Protoporphyrin => Heme. Protoporphyrin + Fe2+ <=> Heme + 2 H+ (R00310, EC 4.98.1.1). Catalysed by protoporphyrin/coproporphyrin ferrochelatase: hemH (SPHFLASMR4Y_01826).

Reaction sequence 2 (genes listed for only part of it)
(1) L-Glutamyl-tRNA(Glu) => (S)-4-Amino-5-oxopentanoate. Reaction R04109. No gene is listed for this step.
(2) (S)-4-Amino-5-oxopentanoate => 5-Aminolevulinate. Reaction R02272. No gene is listed for this step.
(3) 5-Aminolevulinate => Porphobilinogen. Reaction R00036 (hemB), as in step 4 of reaction sequence 1.
(4) Porphobilinogen => Hydroxymethylbilane. Reaction R00084 (hemC), as in step 5 of reaction sequence 1.
(5) Hydroxymethylbilane => Uroporphyrinogen III. Reaction R03165 (SPHFLASMR4Y_01769), as in step 6 of reaction sequence 1.
(6) Uroporphyrinogen III => Precorrin 2. 2 S-Adenosyl-L-methionine + Uroporphyrinogen III <=> 2 S-Adenosyl-L-homocysteine + Precorrin 2 (R03194, EC 2.1.1.107). Catalysed by uroporphyrin-III C-methyltransferase / precorrin-2 dehydrogenase / sirohydrochlorin ferrochelatase: cysG (SPHFLASMR4Y_02765); uroporphyrin-III C-methyltransferase: cysG (SPHFLASMR4Y_00663), cysG (SPHFLASMR4Y_02547).
(7) Precorrin 2 => Sirohydrochlorin. Precorrin 2 + NAD+ <=> Sirohydrochlorin + NADH + H+ (R03947, EC 1.3.1.76). Catalysed by uroporphyrin-III C-methyltransferase / precorrin-2 dehydrogenase / sirohydrochlorin ferrochelatase: cysG.
(8) Sirohydrochlorin => Siroheme. Siroheme + 2 H+ <=> Fe2+ + Sirohydrochlorin (R02864, EC 4.99.1.4). Catalysed by uroporphyrin-III C-methyltransferase / precorrin-2 dehydrogenase / sirohydrochlorin ferrochelatase: cysG.

Further reactions
- Hydrogenobyrinate a,c diamide => Cob(II)yrinate a,c diamide. Hydrogenobyrinate a,c diamide + Cobalt ion + ATP + H2O <=> Cob(II)yrinate a,c diamide + Orthophosphate + ADP + H+ (R05227, EC 6.6.1.2). Catalysed by cobaltochelatase CobS: cobS (SPHFLASMR4Y_00024); cobaltochelatase CobT: cobT (SPHFLASMR4Y_00021).
- Cob(II)yrinate a,c diamide => Adenosyl cobyrinate a,c diamide. 2 ATP + 2 Cob(II)yrinate a,c diamide + [Reduced NADPH---hemoprotein reductase] <=> 2 Triphosphate + 2 Adenosyl cobyrinate a,c diamide + [Oxidized NADPH---hemoprotein reductase] (R12184, EC 2.5.1.17). Catalysed by cob(I)alamin adenosyltransferase: SPHFLASMR4Y_01852.
- Coproporphyrin III => Fe-coproporphyrin III. Fe-coproporphyrin III + 2 H+ <=> Coproporphyrin III + Fe2+ (R11329, EC 4.99.1.9). Catalysed by protoporphyrin/coproporphyrin ferrochelatase: hemH.
- Glycine => 5-Aminolevulinate. Succinyl-CoA + Glycine <=> 5-Aminolevulinate + CoA + CO2 (R00830, EC 2.3.1.37). Catalysed by 5-aminolevulinate synthase: hemA (SPHFLASMR4Y_00830).
- Cob(I)yrinate a,c diamide => Adenosyl cobyrinate a,c diamide. Cob(I)yrinate a,c diamide + ATP <=> Adenosyl cobyrinate a,c diamide + Triphosphate (R05220, EC 2.5.1.17). Catalysed by cob(I)alamin adenosyltransferase: SPHFLASMR4Y_01852.
- Uroporphyrinogen I => Coproporphyrinogen I. Uroporphyrinogen I <=> Coproporphyrinogen I + 4 CO2 (R04972, EC 4.1.1.37). Catalysed by uroporphyrinogen decarboxylase: hemE.
- Fe2+ => Fe3+. Oxygen + 4 Fe2+ + 4 H+ <=> 4 Fe3+ + 2 H2O (R00078, EC 1.16.3.1). Catalysed by bacterioferritin: bfr (SPHFLASMR4Y_01906).
- Heme => Heme O. Heme + H2O + trans,trans-Farnesyl diphosphate <=> Heme O + Diphosphate (R07411, EC 2.5.1.141). Catalysed by heme o synthase: ctaB (SPHFLASMR4Y_03046).
- Heme O => Heme A. Heme O + H2O + 2 Acceptor <=> Heme A + 2 Reduced acceptor (R07412, EC 1.17.99.9). Catalysed by heme a synthase: ctaA (SPHFLASMR4Y_02203).
- Cob(I)alamin => Cobamide coenzyme. ATP + Cob(I)alamin <=> Triphosphate + Cobamide coenzyme (R01492, EC 2.5.1.17). Catalysed by cob(I)alamin adenosyltransferase: SPHFLASMR4Y_01852.
- Cobinamide => Adenosyl cobinamide. ATP + Cobinamide <=> Triphosphate + Adenosyl cobinamide (R07268, EC 2.5.1.17). Catalysed by cob(I)alamin adenosyltransferase: SPHFLASMR4Y_01852.

This pathway is Porphyrin metabolism - Sphingorhabdus sp. SMR4y.
KEGG pathway sfla00860
Class: Metabolism > Metabolism of cofactors and vitamins
